# Biosynthesis of cofactors - Algoriphagus sanaruensis
KEGG pathway alm01240
Organism: Algoriphagus sanaruensis (Prokaryotes > Bacteria > Bacteroidota > Algoriphagus)
Genes are placed on KEGG's reference pathway by orthology. The organism may not use every step.
Class: Pathway map

Heme biosynthesis, plants and bacteria, glutamate => heme (module M00121, complete in this genome)
1) L-Glutamate => L-Glutamyl-tRNA(Glu). tRNA(Glu) + L-Glutamate + ATP <=> L-Glutamyl-tRNA(Glu) + Diphosphate + AMP (R05578, EC 6.1.1.17). Catalysed by glutamyl-tRNA synthetase: AO498_04255.
2) L-Glutamyl-tRNA(Glu) => (S)-4-Amino-5-oxopentanoate. L-Glutamyl-tRNA(Glu) + NADPH + H+ <=> (S)-4-Amino-5-oxopentanoate + tRNA(Glu) + NADP+ (R04109, EC 1.2.1.70). Catalysed by glutamyl-tRNA reductase: AO498_06940.
3) (S)-4-Amino-5-oxopentanoate => 5-Aminolevulinate. 5-Aminolevulinate <=> (S)-4-Amino-5-oxopentanoate (R02272, EC 5.4.3.8). Catalysed by glutamate-1-semialdehyde 2,1-aminomutase: AO498_06850.
4) 5-Aminolevulinate => Porphobilinogen. 2 5-Aminolevulinate <=> Porphobilinogen + 2 H2O (R00036, EC 4.2.1.24). Catalysed by porphobilinogen synthase: AO498_16555.
5) Porphobilinogen => Hydroxymethylbilane. 4 Porphobilinogen + H2O <=> Hydroxymethylbilane + 4 Ammonia (R00084, EC 2.5.1.61). Catalysed by hydroxymethylbilane synthase: AO498_16365.
6) Hydroxymethylbilane => Uroporphyrinogen III. Hydroxymethylbilane <=> Uroporphyrinogen III + H2O (R03165, EC 4.2.1.75). Catalysed by uroporphyrinogen-III synthase: AO498_01430.
7) Uroporphyrinogen III => Coproporphyrinogen III. Uroporphyrinogen III <=> Coproporphyrinogen III + 4 CO2 (R03197, EC 4.1.1.37). Catalysed by uroporphyrinogen decarboxylase: hemE (AO498_16515).
8) Coproporphyrinogen III => Protoporphyrinogen IX. Coproporphyrinogen III + Oxygen <=> Protoporphyrinogen IX + 2 CO2 + 2 H2O (R03220, EC 1.3.3.3). Catalysed by coproporphyrinogen III oxidase: AO498_14285. Alternatively: Coproporphyrinogen III + 2 S-Adenosyl-L-methionine <=> Protoporphyrinogen IX + 2 CO2 + 2 L-Methionine + 2 5'-Deoxyadenosine (R06895, EC 1.3.98.3). Catalysed by oxygen-independent coproporphyrinogen III oxidase: AO498_08075.
9) Protoporphyrinogen IX => Protoporphyrin. Protoporphyrinogen IX + 3 Acceptor <=> Protoporphyrin + 3 Reduced acceptor (R12605, EC 1.3.99.-). Catalysed by protoporphyrinogen IX oxidase: AO498_06135.
10) Protoporphyrin => Heme. Protoporphyrin + Fe2+ <=> Heme + 2 H+ (R00310, EC 4.98.1.1). Catalysed by protoporphyrin/coproporphyrin ferrochelatase: AO498_01170.

Pyrimidine ribonucleotide biosynthesis, UMP => UDP/UTP,CDP/CTP (module M00052, complete in this genome)
1) UMP <=> UDP. ATP + UMP <=> ADP + UDP (R00158, EC 2.7.4.22). Catalysed by uridylate kinase: pyrH (AO498_05420).
2) UDP <=> UTP. ATP + UDP <=> ADP + UTP (R00156, EC 2.7.4.6). Catalysed by nucleoside-diphosphate kinase: AO498_02080.
3) UTP => CTP. ATP + UTP + Ammonia <=> ADP + Orthophosphate + CTP (R00571, EC 6.3.4.2). Catalysed by CTP synthase: AO498_06650. Alternatively: ATP + UTP + L-Glutamine + H2O <=> ADP + Orthophosphate + CTP + L-Glutamate (R00573, EC 6.3.4.2). Catalysed by CTP synthase: AO498_06650.
4) CTP <=> CDP. ATP + CDP <=> ADP + CTP (R00570, EC 2.7.4.6). Catalysed by nucleoside-diphosphate kinase: AO498_02080.

Coenzyme A biosynthesis, pantothenate => CoA (module M00120, complete in this genome)
1) Pantothenate => D-4'-Phosphopantothenate. ATP + Pantothenate <=> ADP + D-4'-Phosphopantothenate (R03018, EC 2.7.1.33). Catalysed by type III pantothenate kinase: AO498_02255, AO498_04730.
2) D-4'-Phosphopantothenate => (R)-4'-Phosphopantothenoyl-L-cysteine. CTP + D-4'-Phosphopantothenate + L-Cysteine <=> CMP + Diphosphate + (R)-4'-Phosphopantothenoyl-L-cysteine (R04231, EC 6.3.2.5). Catalysed by phosphopantothenoylcysteine decarboxylase / phosphopantothenate---cysteine ligase: AO498_05765.
3) (R)-4'-Phosphopantothenoyl-L-cysteine => Pantetheine 4'-phosphate. (R)-4'-Phosphopantothenoyl-L-cysteine <=> Pantetheine 4'-phosphate + CO2 (R03269, EC 4.1.1.36). Catalysed by phosphopantothenoylcysteine decarboxylase / phosphopantothenate---cysteine ligase: AO498_05765.
4) Pantetheine 4'-phosphate => Dephospho-CoA. ATP + Pantetheine 4'-phosphate <=> Diphosphate + Dephospho-CoA (R03035, EC 2.7.7.3). Catalysed by pantetheine-phosphate adenylyltransferase: AO498_09290.
5) Dephospho-CoA => CoA. ATP + Dephospho-CoA <=> ADP + CoA (R00130, EC 2.7.1.24). Catalysed by dephospho-CoA kinase: AO498_01520.

Adenine ribonucleotide biosynthesis, IMP => ADP,ATP (module M00049, complete in this genome)
1) IMP => N6-(1,2-Dicarboxyethyl)-AMP. GTP + IMP + L-Aspartate <=> GDP + Orthophosphate + N6-(1,2-Dicarboxyethyl)-AMP (R01135, EC 6.3.4.4). Catalysed by adenylosuccinate synthase: AO498_08000.
2) N6-(1,2-Dicarboxyethyl)-AMP => AMP. N6-(1,2-Dicarboxyethyl)-AMP <=> Fumarate + AMP (R01083, EC 4.3.2.2). Catalysed by adenylosuccinate lyase: AO498_15425.
3) AMP => ADP. ATP + AMP <=> 2 ADP (R00127, EC 2.7.4.3). Catalysed by adenylate kinase: AO498_00770.
4) ADP => ATP. ATP + NDP <=> ADP + Nucleoside triphosphate (R00331, EC 2.7.4.6). Catalysed by nucleoside-diphosphate kinase: AO498_02080.

C1-unit interconversion, prokaryotes (module M00140, complete in this genome)
1) Tetrahydrofolate => 5,10-Methylenetetrahydrofolate. 5,10-Methylenetetrahydrofolate + Glycine + H2O <=> Tetrahydrofolate + L-Serine (R00945, EC 2.1.2.1). Catalysed by glycine hydroxymethyltransferase: glyA (AO498_02185).
2) 5,10-Methylenetetrahydrofolate <=> 5,10-Methenyltetrahydrofolate. 5,10-Methylenetetrahydrofolate + NADP+ <=> 5,10-Methenyltetrahydrofolate + NADPH (R01220, EC 1.5.1.5). Catalysed by methylenetetrahydrofolate dehydrogenase (NADP+) / methenyltetrahydrofolate cyclohydrolase: AO498_08335.
3) 5,10-Methenyltetrahydrofolate <=> 10-Formyltetrahydrofolate. 5,10-Methenyltetrahydrofolate + H2O <=> 10-Formyltetrahydrofolate + H+ (R01655, EC 3.5.4.9). Catalysed by methylenetetrahydrofolate dehydrogenase (NADP+) / methenyltetrahydrofolate cyclohydrolase: AO498_08335.
4) 10-Formyltetrahydrofolate => Tetrahydrofolate. Tetrahydrofolate + Formate + ATP <=> ADP + Orthophosphate + 10-Formyltetrahydrofolate (R00943, EC 6.3.4.3). Catalysed by formate--tetrahydrofolate ligase: AO498_05975.

Lipoic acid biosynthesis, plants and bacteria, octanoyl-ACP => dihydrolipoyl-E2/H (module M00881, complete in this genome)
1) Octanoyl-[acp] => [Lipoyl-carrier protein E2]-N6-octanoyl-L-lysine. Octanoyl-[acp] + Lipoyl-carrier protein E2 <=> [Lipoyl-carrier protein E2]-N6-octanoyl-L-lysine + Acyl-carrier protein (R12427, EC 2.3.1.181). Catalysed by lipoyl(octanoyl) transferase: AO498_00620.
2) [Lipoyl-carrier protein E2]-N6-octanoyl-L-lysine => Enzyme N6-(dihydrolipoyl)lysine. [Lipoyl-carrier protein E2]-N6-octanoyl-L-lysine + [Fe-S] cluster scaffold protein carrying a [4Fe-4S]2+ cluster + 2 S-Adenosyl-L-methionine + 2 Reduced [2Fe-2S] ferredoxin + 8 H+ <=> Enzyme N6-(dihydrolipoyl)lysine + [Fe-S] cluster scaffold protein + 2 Hydrogen sulfide + 4 Fe2+ + 2 L-Methionine + 2 5'-Deoxyadenosine + 2 Oxidized [2Fe-2S] ferredoxin (R12423, EC 2.8.1.8). Catalysed by lipoyl synthase: AO498_00820.
3) From the substrate of step 1: Octanoyl-[acp] => [Glycine cleavage system H]-N6-octanoyl-L-lysine. Octanoyl-[acp] + Glycine cleavage system H <=> [Glycine cleavage system H]-N6-octanoyl-L-lysine + Acyl-carrier protein (R12428, EC 2.3.1.181). Catalysed by lipoyl(octanoyl) transferase: AO498_00620.
4) [Glycine cleavage system H]-N6-octanoyl-L-lysine => Dihydrolipoylprotein. [Glycine cleavage system H]-N6-octanoyl-L-lysine + [Fe-S] cluster scaffold protein carrying a [4Fe-4S]2+ cluster + 2 S-Adenosyl-L-methionine + 2 Reduced [2Fe-2S] ferredoxin + 8 H+ <=> Dihydrolipoylprotein + [Fe-S] cluster scaffold protein + 2 Hydrogen sulfide + 4 Fe2+ + 2 L-Methionine + 2 5'-Deoxyadenosine + 2 Oxidized [2Fe-2S] ferredoxin (R12424, EC 2.8.1.8). Catalysed by lipoyl synthase: AO498_00820.

Riboflavin biosynthesis, plants and bacteria, GTP => riboflavin/FMN/FAD (module M00125, partly present)
1) GTP => 2,5-Diamino-6-(5-phospho-D-ribosylamino)pyrimidin-4(3H)-one. GTP + 4 H2O <=> Formate + 2,5-Diamino-6-(5-phospho-D-ribosylamino)pyrimidin-4(3H)-one + 2 Orthophosphate (R00425, EC 3.5.4.25). Catalysed by 3,4-dihydroxy 2-butanone 4-phosphate synthase / GTP cyclohydrolase II: AO498_12515.
2) 2,5-Diamino-6-(5-phospho-D-ribosylamino)pyrimidin-4(3H)-one => 5-Amino-6-(5'-phosphoribosylamino)uracil. 2,5-Diamino-6-(5-phospho-D-ribosylamino)pyrimidin-4(3H)-one + H2O <=> 5-Amino-6-(5'-phosphoribosylamino)uracil + Ammonia (R03459, EC 3.5.4.26). Catalysed by diaminohydroxyphosphoribosylaminopyrimidine deaminase / 5-amino-6-(5-phosphoribosylamino)uracil reductase: AO498_02345.
3) 5-Amino-6-(5'-phosphoribosylamino)uracil => 5-Amino-6-(5'-phospho-D-ribitylamino)uracil. 5-Amino-6-(5'-phospho-D-ribitylamino)uracil + NADP+ <=> 5-Amino-6-(5'-phosphoribosylamino)uracil + NADPH + H+ (R03458, EC 1.1.1.193). Catalysed by diaminohydroxyphosphoribosylaminopyrimidine deaminase / 5-amino-6-(5-phosphoribosylamino)uracil reductase: AO498_02345.
4) 5-Amino-6-(5'-phospho-D-ribitylamino)uracil => 5-Amino-6-(1-D-ribitylamino)uracil. Reaction R07280. No gene is listed for this step.
5) New starting compound: D-Ribulose 5-phosphate => L-3,4-Dihydroxybutan-2-one 4-phosphate. D-Ribulose 5-phosphate <=> L-3,4-Dihydroxybutan-2-one 4-phosphate + Formate (R07281, EC 4.1.99.12). Catalysed by 3,4-dihydroxy 2-butanone 4-phosphate synthase / GTP cyclohydrolase II: AO498_12515.
6) 5-Amino-6-(1-D-ribitylamino)uracil + L-3,4-Dihydroxybutan-2-one 4-phosphate => 6,7-Dimethyl-8-(D-ribityl)lumazine. 5-Amino-6-(1-D-ribitylamino)uracil + L-3,4-Dihydroxybutan-2-one 4-phosphate <=> 6,7-Dimethyl-8-(D-ribityl)lumazine + 2 H2O + Orthophosphate (R04457, EC 2.5.1.78). Catalysed by 6,7-dimethyl-8-ribityllumazine synthase: AO498_04170.
7) 6,7-Dimethyl-8-(D-ribityl)lumazine => Riboflavin. 2 6,7-Dimethyl-8-(D-ribityl)lumazine <=> Riboflavin + 5-Amino-6-(1-D-ribitylamino)uracil (R00066, EC 2.5.1.9). Catalysed by riboflavin synthase: AO498_09380.
8) Riboflavin => FMN. ATP + Riboflavin <=> ADP + FMN (R00549, EC 2.7.1.26). Catalysed by riboflavin kinase / FMN adenylyltransferase: AO498_11370.
9) FMN => FAD. ATP + FMN <=> Diphosphate + FAD (R00161, EC 2.7.7.2). Catalysed by riboflavin kinase / FMN adenylyltransferase: AO498_11370.

Siroheme biosynthesis, glutamyl-tRNA => siroheme (module M00846, partly present)
1) L-Glutamyl-tRNA(Glu) => (S)-4-Amino-5-oxopentanoate. Reaction R04109 (AO498_06940), as in step 2 of module M00121.
2) (S)-4-Amino-5-oxopentanoate => 5-Aminolevulinate. Reaction R02272 (AO498_06850), as in step 3 of module M00121.
3) 5-Aminolevulinate => Porphobilinogen. Reaction R00036 (AO498_16555), as in step 4 of module M00121.
4) Porphobilinogen => Hydroxymethylbilane. Reaction R00084 (AO498_16365), as in step 5 of module M00121.
5) Hydroxymethylbilane => Uroporphyrinogen III. Reaction R03165 (AO498_01430), as in step 6 of module M00121.
6) Uroporphyrinogen III => Precorrin 2. 2 S-Adenosyl-L-methionine + Uroporphyrinogen III <=> 2 S-Adenosyl-L-homocysteine + Precorrin 2 (R03194, EC 2.1.1.107). Catalysed by uroporphyrin-III C-methyltransferase: AO498_01245.
7) Precorrin 2 => Sirohydrochlorin. Precorrin 2 + NAD+ <=> Sirohydrochlorin + NADH + H+ (R03947, EC 1.3.1.76). Catalysed by precorrin-2 dehydrogenase: AO498_01240.
8) Sirohydrochlorin => Siroheme. Reaction R02864. No gene is listed for this step.

Tetrahydrofolate biosynthesis, mediated by ribA and trpF, GTP => THF (module M00840, partly present)
1) GTP => 2,5-Diamino-6-(5-phospho-D-ribosylamino)pyrimidin-4(3H)-one. Reaction R00425 (AO498_12515), as in step 1 of module M00125.
2) 2,5-Diamino-6-(5-phospho-D-ribosylamino)pyrimidin-4(3H)-one => Dihydroneopterin phosphate. Reaction R11072. No gene is listed for this step.
3) Dihydroneopterin phosphate => 7,8-Dihydroneopterin. Reaction R04621. No gene is listed for this step.
4) 7,8-Dihydroneopterin => 6-(Hydroxymethyl)-7,8-dihydropterin. 7,8-Dihydroneopterin <=> Glycolaldehyde + 6-(Hydroxymethyl)-7,8-dihydropterin (R03504, EC 4.1.2.25). Catalysed by 7,8-dihydroneopterin aldolase/epimerase/oxygenase: AO498_07695.
5) 6-(Hydroxymethyl)-7,8-dihydropterin => 6-Hydroxymethyl-7,8-dihydropterin diphosphate. ATP + 6-(Hydroxymethyl)-7,8-dihydropterin <=> AMP + 6-Hydroxymethyl-7,8-dihydropterin diphosphate (R03503, EC 2.7.6.3). Catalysed by 2-amino-4-hydroxy-6-hydroxymethyldihydropteridine diphosphokinase: AO498_16160.
6) From the product of step 4: 6-(Hydroxymethyl)-7,8-dihydropterin => Dihydropteroate. 6-(Hydroxymethyl)-7,8-dihydropterin + 4-Aminobenzoate <=> Dihydropteroate + H2O (R03066, EC 2.5.1.15). Catalysed by dihydropteroate synthase: AO498_06890.
7) From the product of step 5: 6-Hydroxymethyl-7,8-dihydropterin diphosphate => Dihydropteroate. 6-Hydroxymethyl-7,8-dihydropterin diphosphate + 4-Aminobenzoate <=> Diphosphate + Dihydropteroate (R03067, EC 2.5.1.15). Catalysed by dihydropteroate synthase: AO498_06890.
8) Dihydropteroate => Dihydrofolate. ATP + Dihydropteroate + L-Glutamate <=> ADP + Orthophosphate + Dihydrofolate (R02237, EC 6.3.2.12, 6.3.2.17). Catalysed by dihydrofolate synthase / folylpolyglutamate synthase: AO498_10575.
9) Dihydrofolate <=> Tetrahydrofolate. Tetrahydrofolate + NAD+ <=> Dihydrofolate + NADH + H+ (R00936, EC 1.5.1.3). Catalysed by dihydrofolate reductase: AO498_12855. Alternatively: Tetrahydrofolate + NADP+ <=> Dihydrofolate + NADPH + H+ (R00939, EC 1.5.1.3). Catalysed by dihydrofolate reductase: AO498_12855.

NAD biosynthesis, tryptophan => quinolinate => NAD (module M00912, partly present)
1) L-Tryptophan => L-Formylkynurenine. L-Tryptophan + Oxygen <=> L-Formylkynurenine (R00678, EC 1.13.11.11). Catalysed by tryptophan 2,3-dioxygenase: AO498_11105.
2) L-Formylkynurenine => L-Kynurenine. Reaction R01959. No gene is listed for this step.
3) L-Kynurenine => 3-Hydroxy-L-kynurenine. L-Kynurenine + Oxygen + NADPH + H+ <=> 3-Hydroxy-L-kynurenine + NADP+ + H2O (R01960, EC 1.14.13.9). Catalysed by kynurenine 3-monooxygenase: AO498_04670.
4) 3-Hydroxy-L-kynurenine => 3-Hydroxyanthranilate. 3-Hydroxy-L-kynurenine + H2O <=> 3-Hydroxyanthranilate + L-Alanine (R02668, EC 3.7.1.3). Catalysed by kynureninase: AO498_04675.
5) 3-Hydroxyanthranilate => 2-Amino-3-carboxymuconate semialdehyde. 3-Hydroxyanthranilate + Oxygen <=> 2-Amino-3-carboxymuconate semialdehyde (R02665, EC 1.13.11.6). Catalysed by 3-hydroxyanthranilate 3,4-dioxygenase: AO498_04680.
6) 2-Amino-3-carboxymuconate semialdehyde => Quinolinate. Quinolinate + H2O <=> 2-Amino-3-carboxymuconate semialdehyde (R04293). Non-enzymatic.
7) Quinolinate => Nicotinate D-ribonucleotide. Nicotinate D-ribonucleotide + Diphosphate + CO2 <=> Quinolinate + 5-Phospho-alpha-D-ribose 1-diphosphate (R03348, EC 2.4.2.19). Catalysed by nicotinate-nucleotide pyrophosphorylase (carboxylating): AO498_03060.
8) Nicotinate D-ribonucleotide => Deamino-NAD+. ATP + Nicotinate D-ribonucleotide <=> Diphosphate + Deamino-NAD+ (R03005, EC 2.7.7.18). Catalysed by nicotinate-nucleotide adenylyltransferase: AO498_04990.
9) Deamino-NAD+ => NAD+. ATP + Deamino-NAD+ + L-Glutamine + H2O <=> AMP + Diphosphate + NAD+ + L-Glutamate (R00257, EC 6.3.5.1). Catalysed by NAD+ synthase (glutamine-hydrolysing): AO498_13215.

De novo pyrimidine biosynthesis, glutamine (+ PRPP) => UMP (module M00051, partly present)
1) L-Glutamine => Carbamoyl phosphate. 2 ATP + L-Glutamine + HCO3- + H2O <=> 2 ADP + Orthophosphate + L-Glutamate + Carbamoyl phosphate (R00575, EC 6.3.5.5). Catalysed by carbamoyl-phosphate synthase large subunit: AO498_04415; carbamoyl-phosphate synthase small subunit: AO498_05665.
2) Carbamoyl phosphate => N-Carbamoyl-L-aspartate. Carbamoyl phosphate + L-Aspartate <=> Orthophosphate + N-Carbamoyl-L-aspartate (R01397, EC 2.1.3.2). Catalysed by aspartate carbamoyltransferase catalytic subunit: AO498_15355.
3) N-Carbamoyl-L-aspartate => (S)-Dihydroorotate. (S)-Dihydroorotate + H2O <=> N-Carbamoyl-L-aspartate (R01993, EC 3.5.2.3). Catalysed by dihydroorotase: AO498_00840, AO498_15855, AO498_16640.
4) (S)-Dihydroorotate => Orotate. (S)-Dihydroorotate + Quinone <=> Orotate + Hydroquinone (R01868, EC 1.3.5.2). Catalysed by dihydroorotate dehydrogenase: AO498_04500.
5) Orotate + 5-Phospho-alpha-D-ribose 1-diphosphate => Orotidine 5'-phosphate. Orotidine 5'-phosphate + Diphosphate <=> Orotate + 5-Phospho-alpha-D-ribose 1-diphosphate (R01870, EC 2.4.2.10). Catalysed by orotate phosphoribosyltransferase: AO498_09280.
6) Orotidine 5'-phosphate => UMP. Orotidine 5'-phosphate <=> UMP + CO2 (R00965, EC 4.1.1.23). Catalysed by orotidine-5'-phosphate decarboxylase: AO498_03810.

Menaquinone biosynthesis, chorismate (+ polyprenyl-PP) => menaquinol (module M00116, partly present)
1) Chorismate <=> Isochorismate. Reaction R01717. No gene is listed for this step.
2) Isochorismate => 2-Succinyl-5-enolpyruvyl-6-hydroxy-3-cyclohexene-1-carboxylate. Isochorismate + 2-Oxoglutarate <=> 2-Succinyl-5-enolpyruvyl-6-hydroxy-3-cyclohexene-1-carboxylate + CO2 (R08165, EC 2.2.1.9). Catalysed by 2-succinyl-5-enolpyruvyl-6-hydroxy-3-cyclohexene-1-carboxylate synthase: AO498_09040.
3) 2-Succinyl-5-enolpyruvyl-6-hydroxy-3-cyclohexene-1-carboxylate => (1R,6R)-6-Hydroxy-2-succinylcyclohexa-2,4-diene-1-carboxylate. Reaction R08166. No gene is listed for this step.
4) (1R,6R)-6-Hydroxy-2-succinylcyclohexa-2,4-diene-1-carboxylate => 2-Succinylbenzoate. Reaction R04031. No gene is listed for this step.
5) 2-Succinylbenzoate => 2-Succinylbenzoyl-CoA. ATP + 2-Succinylbenzoate + CoA <=> AMP + Diphosphate + 2-Succinylbenzoyl-CoA (R04030, EC 6.2.1.26). Catalysed by o-succinylbenzoate---CoA ligase: AO498_09005.
6) 2-Succinylbenzoyl-CoA => 1,4-Dihydroxy-2-naphthoyl-CoA. 2-Succinylbenzoyl-CoA <=> 1,4-Dihydroxy-2-naphthoyl-CoA + H2O (R07263, EC 4.1.3.36). Catalysed by naphthoate synthase: AO498_09010.
7) 1,4-Dihydroxy-2-naphthoyl-CoA => 1,4-Dihydroxy-2-naphthoate. 1,4-Dihydroxy-2-naphthoyl-CoA + H2O <=> 1,4-Dihydroxy-2-naphthoate + CoA (R07262, EC 3.1.2.28). Catalysed by 1,4-dihydroxy-2-naphthoyl-CoA hydrolase: AO498_09050.
8) 1,4-Dihydroxy-2-naphthoate + all-trans-Polyprenyl diphosphate => Demethylmenaquinol. all-trans-Polyprenyl diphosphate + 1,4-Dihydroxy-2-naphthoate <=> Demethylmenaquinol + Diphosphate + CO2 (R10757, EC 2.5.1.74). Catalysed by 1,4-dihydroxy-2-naphthoate polyprenyltransferase: AO498_09930.
9) Demethylmenaquinol => Menaquinol. Demethylmenaquinol + S-Adenosyl-L-methionine <=> Menaquinol + S-Adenosyl-L-homocysteine (R09736, EC 2.1.1.163). Catalysed by demethylmenaquinone methyltransferase / 2-methoxy-6-polyprenyl-1,4-benzoquinol methylase: AO498_04905.

Pimeloyl-ACP biosynthesis, BioC-BioH pathway, malonyl-ACP => pimeloyl-ACP (module M00572, partly present)
1) Malonyl-[acyl-carrier protein] => Malonyl-[acp] methyl ester. Reaction R09543. No gene is listed for this step.
2) Malonyl-[acp] methyl ester => 3-Ketoglutaryl-[acp] methyl ester. Malonyl-[acp] methyl ester + Malonyl-[acyl-carrier protein] <=> 3-Ketoglutaryl-[acp] methyl ester + CO2 + Acyl-carrier protein (R10115, EC 2.3.1.179). Catalysed by 3-oxoacyl-[acyl-carrier-protein] synthase II: AO498_13205.
3) 3-Ketoglutaryl-[acp] methyl ester => 3-Hydroxyglutaryl-[acp] methyl ester. 3-Ketoglutaryl-[acp] methyl ester + NADPH + H+ <=> 3-Hydroxyglutaryl-[acp] methyl ester + NADP+ (R10116, EC 1.1.1.100). Catalysed by 3-oxoacyl-[acyl-carrier protein] reductase: AO498_02705, AO498_16415.
4) 3-Hydroxyglutaryl-[acp] methyl ester => Enoylglutaryl-[acp] methyl ester. Reaction R10117. No gene is listed for this step.
5) Enoylglutaryl-[acp] methyl ester => Glutaryl-[acp] methyl ester. Enoylglutaryl-[acp] methyl ester + NADPH + H+ <=> Glutaryl-[acp] methyl ester + NADP+ (R10118, EC 1.3.1.10). Catalysed by enoyl-[acyl-carrier protein] reductase I: AO498_05780.
6) Glutaryl-[acp] methyl ester => 3-Ketopimeloyl-[acp] methyl ester. Glutaryl-[acp] methyl ester + Malonyl-[acyl-carrier protein] <=> 3-Ketopimeloyl-[acp] methyl ester + CO2 + Acyl-carrier protein (R10119, EC 2.3.1.179). Catalysed by 3-oxoacyl-[acyl-carrier-protein] synthase II: AO498_13205.
7) 3-Ketopimeloyl-[acp] methyl ester => 3-Hydroxypimeloyl-[acp] methyl ester. 3-Ketopimeloyl-[acp] methyl ester + NADPH + H+ <=> 3-Hydroxypimeloyl-[acp] methyl ester + NADP+ (R10120, EC 1.1.1.100). Catalysed by 3-oxoacyl-[acyl-carrier protein] reductase: AO498_02705, AO498_16415.
8) 3-Hydroxypimeloyl-[acp] methyl ester => Enoylpimeloyl-[acp] methyl ester. Reaction R10121. No gene is listed for this step.
9) Enoylpimeloyl-[acp] methyl ester => Pimeloyl-[acyl-carrier protein] methyl ester. Enoylpimeloyl-[acp] methyl ester + NADPH + H+ <=> Pimeloyl-[acyl-carrier protein] methyl ester + NADP+ (R10122, EC 1.3.1.10). Catalysed by enoyl-[acyl-carrier protein] reductase I: AO498_05780.
10) Pimeloyl-[acyl-carrier protein] methyl ester => Pimeloyl-[acyl-carrier protein]. Reaction R09725. No gene is listed for this step.

Pantothenate biosynthesis, valine/L-aspartate => pantothenate (module M00119, partly present)
1) L-Valine <=> 3-Methyl-2-oxobutanoic acid. L-Valine + 2-Oxoglutarate <=> 3-Methyl-2-oxobutanoic acid + L-Glutamate (R01214, EC 2.6.1.42). Catalysed by branched-chain amino acid aminotransferase: AO498_06115, AO498_12295.
2) 3-Methyl-2-oxobutanoic acid => 2-Dehydropantoate. 5,10-Methylenetetrahydrofolate + 3-Methyl-2-oxobutanoic acid + H2O <=> Tetrahydrofolate + 2-Dehydropantoate (R01226, EC 2.1.2.11). Catalysed by 3-methyl-2-oxobutanoate hydroxymethyltransferase: AO498_00870.
3) 2-Dehydropantoate => (R)-Pantoate. Reaction R02472. No gene is listed for this step.
4) New starting compound: L-Aspartate => beta-Alanine. L-Aspartate <=> beta-Alanine + CO2 (R00489, EC 4.1.1.11). Catalysed by aspartate 1-decarboxylase: AO498_03920; tyrosine decarboxylase / aspartate 1-decarboxylase: AO498_15635.
5) (R)-Pantoate + beta-Alanine => Pantothenate. ATP + (R)-Pantoate + beta-Alanine <=> AMP + Diphosphate + Pantothenate (R02473, EC 6.3.2.1). Catalysed by pantoate--beta-alanine ligase: AO498_03925.

Molybdenum cofactor biosynthesis, GTP => molybdenum cofactor (module M00880, partly present)
1) GTP => (8S)-3',8-Cyclo-7,8-dihydroguanosine 5'-triphosphate. GTP + S-Adenosyl-L-methionine + Reduced acceptor <=> (8S)-3',8-Cyclo-7,8-dihydroguanosine 5'-triphosphate + 5'-Deoxyadenosine + L-Methionine + Acceptor (R09394, EC 4.1.99.22). Catalysed by GTP 3',8-cyclase: AO498_08910.
2) (8S)-3',8-Cyclo-7,8-dihydroguanosine 5'-triphosphate => Precursor Z. (8S)-3',8-Cyclo-7,8-dihydroguanosine 5'-triphosphate + H2O <=> Precursor Z + Diphosphate (R11372, EC 4.6.1.17). Catalysed by cyclic pyranopterin monophosphate synthase: AO498_15630.
3) Precursor Z => Molybdopterin. Precursor Z + 2 Thiocarboxy-[sulfur-carrier protein] <=> Molybdopterin + 2 Sulfur-carrier protein (R09395, EC 2.8.1.12). Catalysed by molybdopterin synthase catalytic subunit: AO498_08935.
4) Molybdopterin => Adenylated molybdopterin. Reaction R09726. No gene is listed for this step.
5) Adenylated molybdopterin => Molybdoenzyme molybdenum cofactor. Adenylated molybdopterin + Molybdate <=> Molybdoenzyme molybdenum cofactor + AMP + H2O (R09735, EC 2.10.1.1). Catalysed by molybdopterin molybdotransferase: AO498_08915.

Further reactions
- Thiamin monophosphate => Thiamin diphosphate. ATP + Thiamin monophosphate <=> ADP + Thiamin diphosphate (R00617, EC 2.7.4.16). Catalysed by thiamine-monophosphate kinase: AO498_07750.
- 2-Methoxy-6-all-trans-polyprenyl-1,4-benzoquinol => 5-Methoxy-2-methyl-3-(all-trans-polyprenyl)benzene-1,4-diol. S-Adenosyl-L-methionine + 2-Methoxy-6-all-trans-polyprenyl-1,4-benzoquinol <=> S-Adenosyl-L-homocysteine + 5-Methoxy-2-methyl-3-(all-trans-polyprenyl)benzene-1,4-diol (R09737, EC 2.1.1.201). Catalysed by demethylmenaquinone methyltransferase / 2-methoxy-6-polyprenyl-1,4-benzoquinol methylase: AO498_04905.
- Cob(II)yrinate a,c diamide => Adenosyl cobyrinate a,c diamide. 2 ATP + 2 Cob(II)yrinate a,c diamide + [Reduced NADPH---hemoprotein reductase] <=> 2 Triphosphate + 2 Adenosyl cobyrinate a,c diamide + [Oxidized NADPH---hemoprotein reductase] (R12184, EC 2.5.1.17). Catalysed by cob(I)alamin adenosyltransferase: AO498_12290.
- Coproporphyrin III => Fe-coproporphyrin III. Fe-coproporphyrin III + 2 H+ <=> Coproporphyrin III + Fe2+ (R11329, EC 4.99.1.9). Catalysed by protoporphyrin/coproporphyrin ferrochelatase: AO498_01170.
- Glycine => Iminoglycine. Glycine + Oxygen <=> Iminoglycine + Hydrogen peroxide (R07463, EC 1.4.3.19). Catalysed by glycine oxidase: AO498_14710.
- UDP-glucose => UDP-glucuronate. UDP-glucose + H2O + 2 NAD+ <=> UDP-glucuronate + 2 NADH + 2 H+ (R00286, EC 1.1.1.22). Catalysed by UDPglucose 6-dehydrogenase: AO498_14160.
- D-Glucuronate => L-Gulonate. L-Gulonate + NADP+ <=> D-Glucuronate + NADPH + H+ (R01481, EC 1.1.1.2). Catalysed by alcohol dehydrogenase (NADP+): AO498_10460.
- L-Gulonate => L-Gulono-1,4-lactone. L-Gulono-1,4-lactone + H2O <=> L-Gulonate (R02933, EC 3.1.1.17). Catalysed by gluconolactonase: AO498_10905, AO498_15110.
- 2-Oxo-3-hydroxy-4-phosphobutanoate <=> O-Phospho-4-hydroxy-L-threonine. O-Phospho-4-hydroxy-L-threonine + 2-Oxoglutarate <=> 2-Oxo-3-hydroxy-4-phosphobutanoate + L-Glutamate (R05085, EC 2.6.1.52). Catalysed by phosphoserine aminotransferase: AO498_04225.
- 3-Amino-2-oxopropyl phosphate => Pyridoxine phosphate. 3-Amino-2-oxopropyl phosphate + 1-Deoxy-D-xylulose 5-phosphate <=> Pyridoxine phosphate + Orthophosphate + 2 H2O (R05838, EC 2.6.99.2). Catalysed by pyridoxine 5-phosphate synthase: AO498_04525.
- Pyridoxine phosphate => Pyridoxal phosphate. Pyridoxine phosphate + Oxygen <=> Hydrogen peroxide + Pyridoxal phosphate (R00278, EC 1.4.3.5). Catalysed by pyridoxamine 5'-phosphate oxidase: AO498_05410, AO498_11880.
- Pimeloyl-[acyl-carrier protein] => 8-Amino-7-oxononanoate. Pimeloyl-[acyl-carrier protein] + L-Alanine <=> 8-Amino-7-oxononanoate + Acyl-carrier protein + CO2 (R10124, EC 2.3.1.47). Catalysed by 8-amino-7-oxononanoate synthase: AO498_02475.
- Pimeloyl-CoA => 8-Amino-7-oxononanoate. Pimeloyl-CoA + L-Alanine <=> 8-Amino-7-oxononanoate + CoA + CO2 (R03210, EC 2.3.1.47). Catalysed by 8-amino-7-oxononanoate synthase: AO498_02475.
- L-Tyrosine => Tyramine. L-Tyrosine <=> Tyramine + CO2 (R00736, EC 4.1.1.25). Catalysed by tyrosine decarboxylase / aspartate 1-decarboxylase: AO498_15635.
- Phosphoenolpyruvate => (2R)-O-Phospho-3-sulfolactate. (2R)-O-Phospho-3-sulfolactate <=> Sulfite + Phosphoenolpyruvate (R07476, EC 4.4.1.19). Catalysed by phosphosulfolactate synthase: AO498_02300.
- (2R)-O-Phospho-3-sulfolactate => (2R)-3-Sulfolactate. (2R)-O-Phospho-3-sulfolactate + H2O <=> (2R)-3-Sulfolactate + Orthophosphate (R05789, EC 3.1.3.71). Catalysed by 2-phosphosulfolactate phosphatase: AO498_07770.
- 3-Aminopropanal => beta-Alanine. 3-Aminopropanal + NAD+ + H2O <=> beta-Alanine + NADH + H+ (R00904, EC 1.2.1.3). Catalysed by aldehyde dehydrogenase (NAD+): AO498_01875.
- Phylloquinone => Phylloquinol. Phylloquinone + NADH + H+ <=> Phylloquinol + NAD+ (R03816, EC 1.6.5.2). Catalysed by NAD(P)H dehydrogenase (quinone): AO498_01145.
- Heme => Heme O. Heme + H2O + trans,trans-Farnesyl diphosphate <=> Heme O + Diphosphate (R07411, EC 2.5.1.141). Catalysed by heme o synthase: AO498_15250.
- Heme O => Heme A. Heme O + H2O + 2 Acceptor <=> Heme A + 2 Reduced acceptor (R07412, EC 1.17.99.9). Catalysed by heme a synthase: AO498_15255.
- GTP => 7,8-Dihydroneopterin 3'-triphosphate. GTP + H2O <=> 7,8-Dihydroneopterin 3'-triphosphate + Formate (R00424, EC 3.5.4.16). Catalysed by GTP cyclohydrolase IA: AO498_06810.
- 7,8-Dihydroneopterin 3'-triphosphate => 6-Pyruvoyltetrahydropterin. 7,8-Dihydroneopterin 3'-triphosphate <=> 6-Pyruvoyltetrahydropterin + Triphosphate (R04286, EC 4.2.3.12). Catalysed by 6-pyruvoyltetrahydropterin/6-carboxytetrahydropterin synthase: AO498_06805, AO498_07955.
- Menaquinone => Menaquinol. Menaquinone + H+ + NADH <=> Menaquinol + NAD+ (R02964, EC 1.6.5.2). Catalysed by NAD(P)H dehydrogenase (quinone): AO498_01145.
- NAD+ => NADP+. ATP + NAD+ <=> ADP + NADP+ (R00104, EC 2.7.1.23). Catalysed by NAD+ kinase: ppnK (AO498_01555).
- Dihydrofolate <=> Folate. Dihydrofolate + NAD+ <=> Folate + NADH + H+ (R02235, EC 1.5.1.3). Catalysed by dihydrofolate reductase: AO498_12855.
- Folate => Tetrahydrofolate. Tetrahydrofolate + 2 NAD+ <=> Folate + 2 NADH + 2 H+ (R00937, EC 1.5.1.3). Catalysed by dihydrofolate reductase: AO498_12855.
- Tetrahydrofolate <=> THF-L-glutamate. ATP + Tetrahydrofolate + L-Glutamate <=> ADP + Orthophosphate + THF-L-glutamate (R00942, EC 6.3.2.17). Catalysed by dihydrofolate synthase / folylpolyglutamate synthase: AO498_10575.
- Folate => Tetrahydrofolate. Tetrahydrofolate + 2 NADP+ <=> Folate + 2 NADPH + 2 H+ (R00940, EC 1.5.1.3). Catalysed by dihydrofolate reductase: AO498_12855.
- Dihydrofolate <=> Folate. Dihydrofolate + NADP+ <=> Folate + NADPH + H+ (R02236, EC 1.5.1.3). Catalysed by dihydrofolate reductase: AO498_12855.
- UDP-glucuronate <=> UDP-D-galacturonate (R01385, EC 5.1.3.6). Catalysed by UDP-glucuronate 4-epimerase: AO498_10260.
- Enzyme N6-(dihydrolipoyl)lysine <=> Enzyme N6-(lipoyl)lysine. Enzyme N6-(dihydrolipoyl)lysine + NAD+ <=> Enzyme N6-(lipoyl)lysine + NADH + H+ (R07618, EC 1.8.1.4). Catalysed by dihydrolipoyl dehydrogenase: AO498_05350, AO498_16420.
- L-Methionine => S-Adenosyl-L-methionine. Orthophosphate + Diphosphate + S-Adenosyl-L-methionine <=> ATP + L-Methionine + H2O (R00177, EC 2.5.1.6). Catalysed by S-adenosylmethionine synthetase: AO498_01235.
- Nicotinamide => Nicotinate. Nicotinamide + H2O <=> Nicotinate + Ammonia (R01268, EC 3.5.1.19). Catalysed by nicotinamidase/pyrazinamidase: AO498_12635.
- Nicotinate => Nicotinate D-ribonucleotide. Nicotinate D-ribonucleotide + Diphosphate + ADP + Orthophosphate <=> Nicotinate + 5-Phospho-alpha-D-ribose 1-diphosphate + ATP + H2O + H+ (R01724, EC 6.3.4.21). Catalysed by nicotinate phosphoribosyltransferase: AO498_12640.
- Cob(I)alamin => Cobamide coenzyme. ATP + Cob(I)alamin <=> Triphosphate + Cobamide coenzyme (R01492, EC 2.5.1.17). Catalysed by cob(I)alamin adenosyltransferase: AO498_12290.
- 3-(4-Hydroxyphenyl)pyruvate => Homogentisate. 3-(4-Hydroxyphenyl)pyruvate + Oxygen <=> Homogentisate + CO2 (R02521, EC 1.13.11.27). Catalysed by 4-hydroxyphenylpyruvate dioxygenase: AO498_11060.
- L-Cysteine => [Enzyme]-S-sulfanylcysteine. [Enzyme]-cysteine + L-Cysteine <=> [Enzyme]-S-sulfanylcysteine + L-Alanine (R07460, EC 2.8.1.7). Catalysed by cysteine desulfurase: AO498_04095, AO498_11990.
- 7,8-Dihydrobiopterin => Tetrahydrobiopterin. Tetrahydrobiopterin + NADP+ <=> 7,8-Dihydrobiopterin + NADPH + H+ (R11765, EC 1.5.1.3). Catalysed by dihydrofolate reductase: AO498_12855.
- THF-polyglutamate <=> THF-polyglutamate. ATP + THF-polyglutamate(n) + L-Glutamate <=> ADP + Orthophosphate + THF-polyglutamate(n+1) (R04241, EC 6.3.2.17). Catalysed by dihydrofolate synthase / folylpolyglutamate synthase: AO498_10575.

Modules complete in this genome
- Adenine ribonucleotide biosynthesis, IMP => ADP,ATP (M00049)
- Pyrimidine ribonucleotide biosynthesis, UMP => UDP/UTP,CDP/CTP (M00052)
- C1-unit interconversion, prokaryotes (M00140)
- Coenzyme A biosynthesis, pantothenate => CoA (M00120)
- Heme biosynthesis, plants and bacteria, glutamate => heme (M00121)
- Lipoic acid biosynthesis, plants and bacteria, octanoyl-ACP => dihydrolipoyl-E2/H (M00881)
